One subsystem of Path2Models BMID000000140382, a genome-scale metabolic model of Leptospira biflexa serovar Patoc (strain Patoc 1 / ATCC 23582 / Paris): 1 reaction and 1 gene.
The model assigns no subsystems; reactions are grouped by the KEGG pathway of their KEGG reaction, so a group may be only a fragment of its pathway. Arrows are two-way because the pipeline did not curate directions.

- H(+) + NADH(2-) + benzene + dioxygen ⇌ cis-1,2-dihydrobenzene-1,2-diol + NAD(+) in the intracellular. benzene,NADH:oxygene 1,2-oxidoreductase (EC 1.14.12.3), encoded by LEPBI_I1918.

Subsystem: Chlorocyclohexane and chlorobenzene degradation